One subsystem of SRR9206443.asm1 (Gibbons-Lab/2021_microbiome_course_data), a genome-scale metabolic model of an organism or community that the file does not name: 8 reactions and 4 genes.
The model file names no subsystems; reactions are grouped by the subsystem or pathway that their identifiers have in BiGG, VMH, KEGG or MetaCyc, so a group may be only a fragment of its pathway.

1. HMEDS
   2-C-methyl-D-erythritol 2,4-cyclodiphosphate + 2 Reduced ferredoxin -> 2 Oxidized ferredoxin + H2O + Hmbpp c  (cytosol)
   Genes: k141_11_2

2. HMEDR
   2 H+ + Hmbpp c + NADH -> H2O + Isopentenyl diphosphate + NAD+  (cytosol)
   Genes: k141_180_44

3. DCPDPS
   Farnesyl diphosphate + 7 Isopentenyl diphosphate -> (E,E,E,E,E,E,E,Z,Z) Decaprenyl diphosphate + 7 Diphosphate  (cytosol)
   MetaNetX MNXR97190

4. UDPDPS2
   (E,E,E,E,E,E,E,Z,Z) Decaprenyl diphosphate + Isopentenyl diphosphate + H+ -> Diphosphate + Undecaprenyl diphosphate  (cytosol)
   Genes: k141_123_20
   MetaNetX MNXR105053

5. Decaprenyl synthase, EC 2.5.1.91
   Farnesyl diphosphate + 7 Isopentenyl diphosphate -> All trans Decaprenyl diphosphate + 7 Diphosphate  (cytosol)
   Genes: k141_123_20 or k141_184_6
   Rhea 27802, 27803; KEGG R09249; MetaNetX MNXR97778

6. Undecaprenyl-diphosphate synthase
   All trans Decaprenyl diphosphate + Isopentenyl diphosphate + H+ -> Diphosphate + Undecaprenyl diphosphate  (cytosol)
   Genes: k141_123_20
   MetaNetX MNXR105052

7. IPDPUDCT
   Geranylgeranyl diphosphate + 7 Isopentenyl diphosphate + H+ -> 7 Diphosphate + Undecaprenyl diphosphate  (cytosol)
   Genes: k141_123_20

8. 2C-methyl-D-erythritol 2,4 cyclodiphosphate dehydratase
   2-C-methyl-D-erythritol 2,4-cyclodiphosphate + H+ -> 1-hydroxy-2-methyl-2-(E)-butenyl 4-diphosphate + H2O  (cytosol)
   Genes: k141_11_2
   MetaNetX MNXR101447

Genes: k141_123_20, k141_184_6, k141_180_44, k141_11_2

Subsystem: Polyprenyl Metabolism